Phosphatidylcholine Biosynthesis PC(22:5(4Z,7Z,10Z,13Z,16Z)/22:2(13Z,16Z)) (SMP0014933, PW015804)

Organism: Homo sapiens
Category: Metabolite Pathway / Metabolic

Description
Phosphatidylcholines (PC) are a class of phospholipids that incorporate a phosphocholine headgroup into a diacylglycerol backbone. They are the most abundant phospholipid in eukaryotic cell membranes and has both structural and signalling roles. In eukaryotes, there exist two phosphatidylcholine biosynthesis pathways: the Kennedy pathway and the methylation pathway. The Kennedy pathway begins with the direct phosphorylation of free choline into phosphocholine followed by conversion into CDP-choline and subsequently phosphatidylcholine. It is the major synthesis route in animals. The methylation pathway involves the 3 successive methylations of phosphatidylethanolamine to form phosphatidylcholine. The first reaction of the Kennedy pathway involves the cytosol-localized enzyme choline/ethanolamine kinase catalyzing the conversion of choline into phosphocholine. Second, choline-phosphate cytidylyltransferase, localized to the endoplasmic reticulum membrane, catalyzes the conversion of phosphocholine to CDP-choline. Last, choline/ethanolaminephosphotransferase catalyzes phosphatidylcholine biosynthesis from CDP-choline. It requires either magnesium or manganese ions as cofactors. A parallel Kennedy pathway forms phosphatidylethanolamine from ethanolamine - the only difference being a different enzyme, ethanolamine-phosphate cytidylyltransferase, catalyzing the second step. Phosphatidylethanolamine is also synthesized from phosphatidylserine in the mitochondrial membrane by phosphatidylserine decarboxylase. Phosphatidylethanolamine funnels into the methylation pathway in which phosphatidylethanolamine N-methyltransferase (PEMT) then catalyzes three sequential N-methylation steps to convert phosphatidylethanolamine to phosphatidylcholine. PEMT uses S-adenosyl-L-methionine as a methyl donor.

Reactions and transport
1. PS(22:5(4Z,7Z,10Z,13Z,16Z)/22:2(13Z,16Z)) => PE(22:5(4Z,7Z,10Z,13Z,16Z)/22:2(13Z,16Z)) + Carbon dioxide; catalysed by Phosphatidylserine decarboxylase proenzyme (PISD)
2. PE(22:5(4Z,7Z,10Z,13Z,16Z)/22:2(13Z,16Z)) + S-Adenosylmethionine => S-Adenosylhomocysteine + PE-NMe(22:5(4Z,7Z,10Z,13Z,16Z)/22:2(13Z,16Z)); catalysed by Phosphatidylethanolamine N-methyltransferase (PEMT)
3. PE-NMe(22:5(4Z,7Z,10Z,13Z,16Z)/22:2(13Z,16Z)) + S-Adenosylmethionine => S-Adenosylhomocysteine + PE-NMe2(22:5(4Z,7Z,10Z,13Z,16Z)/22:2(13Z,16Z)); catalysed by Phosphatidylethanolamine N-methyltransferase (PEMT); EC 2.1.1.71
4. PE-NMe2(22:5(4Z,7Z,10Z,13Z,16Z)/22:2(13Z,16Z)) + S-Adenosylmethionine => S-Adenosylhomocysteine + PC(22:5(4Z,7Z,10Z,13Z,16Z)/22:2(13Z,16Z)); catalysed by Phosphatidylethanolamine N-methyltransferase (PEMT); EC 2.1.1.71
5. Ethanolamine + Adenosine triphosphate => Adenosine diphosphate + Hydrogen Ion + O-Phosphoethanolamine; catalysed by Choline kinase alpha (CHKA); EC 2.7.1.82
6. Cytidine triphosphate + O-Phosphoethanolamine => CDP-Ethanolamine + Pyrophosphate; catalysed by Ethanolamine-phosphate cytidylyltransferase (PCYT2); EC 2.7.7.14
7. CDP-Ethanolamine + DG(22:5(4Z,7Z,10Z,13Z,16Z)/22:2(13Z,16Z)/0:0) => Cytidine monophosphate + PE(22:5(4Z,7Z,10Z,13Z,16Z)/22:2(13Z,16Z)); catalysed by Choline/ethanolaminephosphotransferase 1 (CEPT1)
8. Choline + Adenosine triphosphate => Adenosine diphosphate + Phosphorylcholine; catalysed by Choline kinase alpha (CHKA)
9. Cytidine triphosphate + Phosphorylcholine => CDP-Choline + Pyrophosphate; catalysed by Choline-phosphate cytidylyltransferase A (PCYT1A); EC 2.7.7.15
10. CDP-Choline + DG(22:5(4Z,7Z,10Z,13Z,16Z)/22:2(13Z,16Z)/0:0) => Cytidine monophosphate + Hydrogen Ion + PC(22:5(4Z,7Z,10Z,13Z,16Z)/22:2(13Z,16Z)); catalysed by Choline/ethanolaminephosphotransferase 1 (CEPT1)

Proteins
Phosphatidylethanolamine N-methyltransferase (PEMT, Q9UBM1); Phosphatidylserine decarboxylase proenzyme (PISD, Q9UG56); Ethanolamine-phosphate cytidylyltransferase (PCYT2, Q99447); Choline/ethanolaminephosphotransferase 1 (CEPT1, Q9Y6K0); Choline kinase alpha (CHKA, P35790); Choline-phosphate cytidylyltransferase A (PCYT1A, P49585)

Metabolites
Adenosine diphosphate; Adenosine triphosphate; CDP-Choline; CDP-Ethanolamine; Carbon dioxide; Choline; Cytidine monophosphate; Cytidine triphosphate; DG(22:5(4Z,7Z,10Z,13Z,16Z)/22:2(13Z,16Z)/0:0); Ethanolamine; Hydrogen Ion; O-Phosphoethanolamine; PC(22:5(4Z,7Z,10Z,13Z,16Z)/22:2(13Z,16Z)); PE(22:5(4Z,7Z,10Z,13Z,16Z)/22:2(13Z,16Z)); PE-NMe(22:5(4Z,7Z,10Z,13Z,16Z)/22:2(13Z,16Z)); PE-NMe2(22:5(4Z,7Z,10Z,13Z,16Z)/22:2(13Z,16Z)); PS(22:5(4Z,7Z,10Z,13Z,16Z)/22:2(13Z,16Z)); Phosphorylcholine; Pyrophosphate; S-Adenosylhomocysteine; S-Adenosylmethionine

References
PMID 19915674, PMID 22791820, PMID 10893425, PMID 24387990, PMID 24387991, PMID 7918629, PMID 9083101, PMID 14702039